# One carbon pool by folate - Candidatus Portiera aleyrodidarum BT-QVLC
KEGG pathway plr00670
Organism: Candidatus Portiera aleyrodidarum BT-QVLC (Prokaryotes > Bacteria > other Gammaproteobacteria > Portiera)
Projected from a reference pathway through KEGG orthologs, so not all of it need apply to this organism.
Class: Metabolism > Metabolism of cofactors and vitamins

[Reactions]
- 5,10-Methylenetetrahydrofolate => 5-Methyltetrahydrofolate. 5-Methyltetrahydrofolate + NAD+ <=> 5,10-Methylenetetrahydrofolate + NADH + H+ (R07168, EC 1.5.1.54). Catalysed by methylenetetrahydrofolate reductase (NADH): metF (PAQ_205).

[Other genes on the map]
- lpd (PAQ_124): dihydrolipoyl dehydrogenase [K00382; EC 1.8.1.4]
